Cardiolipin Biosynthesis CL(12:0/14:1(9Z)/20:0/22:1(11Z)) (SMP0005954, PW006752)

Organism: Saccharomyces cerevisiae
Category: Metabolic

Summary:
The biosynthesis of cardiolipin (CL) begins in the endoplasmic reticulum. Glycerone phosphate interacts with an NADPH resulting in the release of NADP and glycerol 3-phosphate. Glycerol 3-phosphate reacts with glycerol-3-phosphate O-acyltransferase resulting in the release of 1-acyl-sn-glycerol 3-phosphate (lysophosphatidic acid or LysoPA). The resulting compound reacts with an acyl-CoA via lysophosphatidate acyltransferase, resulting in the release of a phosphatidic acid (PA or 1,2-diacyl-sn-glycerol 3-phosphate). Phosphatidic acid is transported to the mitochondrial outer membrane. Once in, it gets transported into the mitochondrial inner membrane. The phosphatidic acid reacts with cytidine triphosphate through a phosphatidate cytidyltransferase resulting in the release of a CDP-diacylglycerol (CDP-DG). The resulting compound reacts with a glycerol 3-phosphate through a CDP-diacylglycerol-glycerol-3-phosphate 3-phosphatidyltransferase resulting in the release of cytidine monophosphate and phosphatidylglycerophosphate (PGP). PGP reacts with phosphatidylglycerophosphatase GEP4 resulting in the release of phosphatidylglycerol (PG). PG reacts with a CDP-DG through a cardiolipin synthase resulting in the release of CL and cytidine monophosphate. Cardiolipin remodelling begins with the removal of an acyl chain to form 1-monolysocardiolipin (1-MLCL) via the lipase Cld1p. This is followed by the enzyme Taz1p transferring an acyl chain from a phospholipid (e.g. phosphatidylcholine) to reform cardiolipin.

Proteins:
Glycerol-3-phosphate O-acyltransferase 2 (GPT2, P36148); Glycerol-3-phosphate O-acyltransferase 1 (SCT1, P32784); acyl-CoA:lyso-phospholipid acyltransferase (ALE1, Q08548); Probable 1-acyl-sn-glycerol-3-phosphate acyltransferase (SLC1, P33333); Lipase 4 (TGL4, P36165); Lysophosphatidic acid:oleoyl-CoA acyltransferase 1 (LOA1, Q06508); Lipase 5 (TGL5, Q12043); CDP-diacylglycerol--glycerol-3-phosphate 3-phosphatidyltransferase (PGS1, P25578); Phosphatidate cytidylyltransferase, mitochondrial (TAM41, P53230); Phosphatidylglycerophosphatase GEP4, mitochondrial (GEP4, P38812); Protein UPS1, mitochondrial (UPS1, Q05776); Mitochondrial distribution and morphology protein 34 (MDM34, P53083); Phosphatidate cytidylyltransferase (CDS1, P38221); Mitochondrial distribution and morphology protein 35 (MDM35, O60200); Maintenance of mitochondrial morphology protein 1 (MMM1, P41800); Mitochondrial distribution and morphology protein 10 (MDM10, P18409); Mitochondrial distribution and morphology protein 12 (MDM12, Q92328); Cardiolipin synthase (CMP-forming) (CRD1, Q07560); lipase Cldp1 (CENPK1137D_3078, N1P9W4); transacylase Taz1p (CENPK1137D_1833, N1NWI7)

Metabolites:
(2E)-Hexadecenoyl-CoA; 1-MLCL(0:0/12:0/14:1(9Z)/20:0); 1-palmitoylglycerol 3-phosphate; 2-MLCL(12:0/14:1(9Z)/20:0/0:0); CDP-DG(12:0/14:1(9Z)); CDP-DG(16:0/16:0); CL(12:0/14:1(9Z)/20:0/22:1(11Z)); Coenzyme A; Cytidine monophosphate; Cytidine triphosphate; Glycerol 3-phosphate; Glycerone phosphate; Hydrogen Ion; NADP; NADPH; PA(12:0/14:1(9Z)); PG(16:0/16:0); PGP(16:0/16:0); Palmityl-CoA; Phosphate; Pyrophosphate; Water

Steps:
1. Hydrogen Ion + Glycerone phosphate + NADPH => NADP + Glycerol 3-phosphate
2. (2E)-Hexadecenoyl-CoA + Glycerol 3-phosphate => Coenzyme A + 1-palmitoylglycerol 3-phosphate; catalysed by Glycerol-3-phosphate O-acyltransferase (GPT2, SCT1)
3. Palmityl-CoA + 1-palmitoylglycerol 3-phosphate => Coenzyme A + PA(12:0/14:1(9Z)); catalysed by oleoyl-CoA: lysophosphatidate acyltransferase (LOA1, ALE1, TGL4, SLC1, TGL5)
4. Transport: PA(12:0/14:1(9Z)) [Mitochondrial Outer Membrane] => PA(12:0/14:1(9Z)) [Inner Membrane]; transporter: Ups1/Mdm35p heterodimer (UPS1, MDM35)
5. Transport: PA(12:0/14:1(9Z)) [Endoplasmic Reticulum] => PA(12:0/14:1(9Z)) [Mitochondrial Outer Membrane]; transporter: ERMES COMPLEX (MMM1, MDM12, MDM10, MDM34)
6. PA(12:0/14:1(9Z)) + Cytidine triphosphate + Hydrogen Ion => CDP-DG(12:0/14:1(9Z)) + Pyrophosphate; catalysed by Phosphatidate cytidylyltransferase (CDS1, TAM41); EC 2.7.7.41
7. CDP-DG(12:0/14:1(9Z)) + Glycerol 3-phosphate => Cytidine monophosphate + PGP(16:0/16:0) + Hydrogen Ion; catalysed by CDP-diacylglycerol--glycerol-3-phosphate 3-phosphatidyltransferase (PGS1); EC 2.7.8.5
8. Water + PGP(16:0/16:0) => PG(16:0/16:0) + Phosphate; catalysed by Phosphatidylglycerophosphatase GEP4, mitochondrial (GEP4); EC 3.1.3.27
9. PG(16:0/16:0) + CDP-DG(16:0/16:0) => Cytidine monophosphate + CL(12:0/14:1(9Z)/20:0/22:1(11Z)) + Hydrogen Ion; catalysed by Cardiolipin synthase (CMP-forming) (CRD1); EC 2.7.8.41
10. CL(12:0/14:1(9Z)/20:0/22:1(11Z)) => CL(12:0/14:1(9Z)/20:0/22:1(11Z)) (the change is not specified)
11. CL(12:0/14:1(9Z)/20:0/22:1(11Z)) => 1-MLCL(0:0/12:0/14:1(9Z)/20:0); catalysed by lipase Cldp1 (CENPK1137D_3078)
12. 1-MLCL(0:0/12:0/14:1(9Z)/20:0) => 2-MLCL(12:0/14:1(9Z)/20:0/0:0)
13. 2-MLCL(12:0/14:1(9Z)/20:0/0:0) => 2-MLCL(12:0/14:1(9Z)/20:0/0:0) (the change is not specified)
14. 2-MLCL(12:0/14:1(9Z)/20:0/0:0) => CL(12:0/14:1(9Z)/20:0/22:1(11Z)); catalysed by transacylase Taz1p (CENPK1137D_1833)